A KEGG organism pathway
Organism: Staphylococcus aureus subsp. aureus ECT-R 2 (MSSA) (Prokaryotes > Bacteria > Bacilli > Staphylococcus)
The steps and any description are KEGG's general ones. This genome's genes are matched to them by orthology.

Interactions and regulation (reference wiring, genes placed by orthology):
- Key: -> activation, -| inhibition, => induced expression, =| repressed expression, --- binding, -+- dissociation, ..> indirect effect, -/- lost interaction, ... state change.
- moaD --- ECTR2_2137 [moeB]
- moaD -> ECTR2_2132 [MOCS2B]
- ECTR2_1471 [iscS]/ECTR2_1556 [iscS] -> ECTR2_2137 [moeB]
- ECTR2_1471 [iscS]/ECTR2_1556 [iscS] -> thiI

Genes:
- ECTR2_1471: aminotransferase class-V family protein [K04487; EC 2.8.1.7]
- ECTR2_1556: aminotransferase class-V family protein [K04487; EC 2.8.1.7]
- trmU (ECTR2_1470): tRNA (5-methylaminomethyl-2-thiouridylate)-methyltransferase [K00566; EC 2.8.1.13]
- ECTR2_2132: molybdopterin-converting factor subunit 2 [K03635; EC 2.8.1.12]
- moaA (ECTR2_2129): molybdenum cofactor biosynthesis protein A [K03639; EC 4.1.99.22]
- moaD (ECTR2_2131): molybdopterin converting factor, subunit 1 [K03636]
- ECTR2_2137: moeZ/MoeB domain protein [K21029; EC 2.7.7.80]
- moaC (ECTR2_2135): molybdenum cofactor biosynthesis protein C [K03637; EC 4.6.1.17]
- ECTR2_2136: molybdenum cofactor biosynthesis protein B [K03638; EC 2.7.7.75]
- thiI (ECTR2_1555): thiamine biosynthesis/tRNA modification protein ThiI [K03151; EC 2.8.1.4]

Name of this pathway: Sulfur relay system - Staphylococcus aureus subsp. aureus ECT-R 2 (MSSA)
KEGG pathway suc04122
Class: Genetic Information Processing > Folding, sorting and degradation
